Reactions with no subsystem in Saccharomyces cerevisiae S288C
Subsystem of Results_151006_Anaerobic_0.25_iMM904_NADcorrected_1127_FTHFLm_Rintala_Anaerobic (tlawrence3/Tasmanian-Devil), a genome-scale metabolic model of Saccharomyces cerevisiae S288C. It holds 4 reactions and 5 genes.

1. R_G5SADr
   L Glutamate 5 semialdehyde ⇌ 1 Pyrroline 5 carboxylate + H2O + H  (cytosol)

2. R_GLUDyi
   2_Oxoglutarate + H + Nicotinamide adenine dinucleotide phosphate reduced + Ammonium → L_Glutamate + H2O + NADP+  (cytosol)
   Genes: GDH1 [YOR375C] or GDH3 [YAL062W]

3. R_PDHcm
   Dihydrolipoamide + NAD+ → H + Lipoamide + Nicotinamide adenine dinucleotide reduced  (mitochondrion)
   Genes: KGD1 [YIL125W] and KGD2 [YDR148C] and LPD1 [YFL018C]

4. R_TMPKr
   ATP + Thiamin_monophosphate ⇌ ADP + Thiamine_diphosphate  (cytosol)